Degradation of aromatic compounds - Priestia filamentosa
KEGG pathway beo01220
Organism: Priestia filamentosa (Prokaryotes > Bacteria > Bacilli > Priestia)
Projected from a reference pathway through KEGG orthologs, so not all of it need apply to this organism.
Class: Pathway map

## Homoprotocatechuate degradation, homoprotocatechuate => 2-oxohept-3-enedioate (module M00533, partly present)
1. 3,4-Dihydroxyphenylacetate => 2-Hydroxy-5-carboxymethylmuconate semialdehyde. Reaction R03303. No gene is listed for this step.
2. 2-Hydroxy-5-carboxymethylmuconate semialdehyde => 5-Carboxymethyl-2-hydroxymuconate. 2-Hydroxy-5-carboxymethylmuconate semialdehyde + NAD+ + H2O <=> 5-Carboxymethyl-2-hydroxymuconate + NADH + H+ (R04418, EC 1.2.1.60). Catalysed by 5-carboxymethyl-2-hydroxymuconic-semialdehyde dehydrogenase: BEH_12550.
3. 5-Carboxymethyl-2-hydroxymuconate <=> 5-Carboxy-2-oxohept-3-enedioate (R04379, EC 5.3.3.10). Catalysed by 5-carboxymethyl-2-hydroxymuconate isomerase: BEH_12500.
4. 5-Carboxy-2-oxohept-3-enedioate => 2-Hydroxyhepta-2,4-dienedioate. 5-Carboxy-2-oxohept-3-enedioate <=> 2-Hydroxyhepta-2,4-dienedioate + CO2 (R04380, EC 4.1.1.68). Catalysed by 5-oxopent-3-ene-1,2,5-tricarboxylate decarboxylase / 2-hydroxyhepta-2,4-diene-1,7-dioate isomerase: BEH_12505, BEH_12510.
5. 2-Hydroxyhepta-2,4-dienedioate => 2-Oxohept-3-enedioate. 2-Oxohept-3-enedioate <=> 2-Hydroxyhepta-2,4-dienedioate (R04134, EC 5.3.3.-). Catalysed by 5-oxopent-3-ene-1,2,5-tricarboxylate decarboxylase / 2-hydroxyhepta-2,4-diene-1,7-dioate isomerase: BEH_12505, BEH_12510.

## Catechol ortho-cleavage, catechol => 3-oxoadipate (module M00568, partly present)
1. Catechol => cis,cis-Muconate. Catechol + Oxygen <=> cis,cis-Muconate (R00817, EC 1.13.11.1). Catalysed by catechol 1,2-dioxygenase: BEH_06755.
2. cis,cis-Muconate <=> (S)-5-Oxo-2,5-dihydrofuran-2-acetate (R06989, EC 5.5.1.1). Catalysed by muconate cycloisomerase: BEH_06740.
3. (S)-5-Oxo-2,5-dihydrofuran-2-acetate => 2-Oxo-2,3-dihydrofuran-5-acetate. Reaction R06990. No gene is listed for this step.
4. 2-Oxo-2,3-dihydrofuran-5-acetate => 3-Oxoadipate. 2-Oxo-2,3-dihydrofuran-5-acetate + H2O <=> 3-Oxoadipate (R02991, EC 3.1.1.24). Catalysed by 3-oxoadipate enol-lactonase: BEH_24255, BEH_24700.

## Further reactions
- Catechol => 2-Hydroxymuconate semialdehyde. Catechol + Oxygen <=> 2-Hydroxymuconate semialdehyde (R00816, EC 1.13.11.2). Catalysed by catechol 2,3-dioxygenase: BEH_19475.
- 2-Hydroxymuconate <=> gamma-Oxalocrotonate (R03966, EC 5.3.2.6). Catalysed by 4-oxalocrotonate tautomerase: BEH_23660.
- 4-Hydroxy-2-oxopentanoate => Pyruvate + Acetaldehyde. Acetaldehyde + Pyruvate <=> 4-Hydroxy-2-oxopentanoate (R00750, EC 4.1.3.39). Catalysed by 4-hydroxy 2-oxovalerate aldolase: BEH_08655.
- 4-Methylcatechol => 2-Hydroxy-5-methyl-cis,cis-muconic semialdehyde. 4-Methylcatechol + Oxygen <=> 2-Hydroxy-5-methyl-cis,cis-muconic semialdehyde (R05295, EC 1.13.11.2). Catalysed by catechol 2,3-dioxygenase: BEH_19475.
- 2-Hydroxy-5-methyl-cis,cis-muconate <=> 2-Oxo-5-methyl-cis-muconate (R05389, EC 5.3.2.6). Catalysed by 4-oxalocrotonate tautomerase: BEH_23660.
- 4-Methylcatechol => 3-Methyl-cis,cis-hexadienedioate. 4-Methylcatechol + Oxygen <=> 3-Methyl-cis,cis-hexadienedioate (R05299, EC 1.13.11.1). Catalysed by catechol 1,2-dioxygenase: BEH_06755.
- 3-Methyl-cis,cis-hexadienedioate <=> 3-Methylmuconolactone (R09229, EC 5.5.1.1). Catalysed by muconate cycloisomerase: BEH_06740.
- 2-Carboxy-2,5-dihydro-5-oxofuran-2-acetate => 2-Oxo-2,3-dihydrofuran-5-acetate. 2-Carboxy-2,5-dihydro-5-oxofuran-2-acetate <=> 2-Oxo-2,3-dihydrofuran-5-acetate + CO2 (R03470, EC 4.1.1.44). Catalysed by 4-carboxymuconolactone decarboxylase: BEH_12930, BEH_17240.
- 4-Hydroxybenzoate => 3,4-Dihydroxybenzoate. 4-Hydroxybenzoate + Oxygen + NADPH + H+ <=> 3,4-Dihydroxybenzoate + NADP+ + H2O (R01298, EC 1.14.13.2). Catalysed by p-hydroxybenzoate 3-monooxygenase: BEH_06765.
- 2,3-Dihydroxytoluene => 2-Hydroxy-6-keto-2,4-heptadienoate. 2,3-Dihydroxytoluene + Oxygen <=> 2-Hydroxy-6-keto-2,4-heptadienoate (R04089, EC 1.13.11.2). Catalysed by catechol 2,3-dioxygenase: BEH_19475.
- Phenol => 4-Hydroxybenzoate. 4-Hydroxybenzoate <=> Phenol + CO2 (R01238, EC 4.1.1.61). Catalysed by vanillate/4-hydroxybenzoate decarboxylase subunit C: BEH_02260, BEH_15065; flavin prenyltransferase: BEH_01525, BEH_02255, BEH_06710; vanillate/4-hydroxybenzoate decarboxylase subunit D: BEH_02265, BEH_15060.
- 4-Hydroxyphenylacetate => 3,4-Dihydroxyphenylacetate. 4-Hydroxyphenylacetate + Oxygen + NADH + H+ <=> 3,4-Dihydroxyphenylacetate + NAD+ + H2O (R02698, EC 1.14.14.9). Catalysed by 4-hydroxyphenylacetate 3-monooxygenase: BEH_04630, BEH_12545.
- 3-Vinylcatechol => 2-Hydroxy-6-oxoocta-2,4,7-trienoate. 3-Vinylcatechol + Oxygen <=> 2-Hydroxy-6-oxoocta-2,4,7-trienoate (R05404, EC 1.13.11.2). Catalysed by catechol 2,3-dioxygenase: BEH_19475.
- 1-Hydroxymethylnaphthalene => 1-Naphthaldehyde. 1-Hydroxymethylnaphthalene + NAD+ <=> 1-Naphthaldehyde + NADH + H+ (R06917, EC 1.1.1.1). Catalysed by S-(hydroxymethyl)glutathione dehydrogenase / alcohol dehydrogenase: BEH_05980, BEH_25310.
- (2-Naphthyl)methanol => 2-Naphthaldehyde. (2-Naphthyl)methanol + NAD+ <=> 2-Naphthaldehyde + NADH + H+ (R06927, EC 1.1.1.1). Catalysed by S-(hydroxymethyl)glutathione dehydrogenase / alcohol dehydrogenase: BEH_05980, BEH_25310.
